Xylene degradation - Bacillus thuringiensis serovar chinensis CT-43
KEGG pathway btc00622
Organism: Bacillus thuringiensis serovar chinensis CT-43 (Prokaryotes > Bacteria > Bacilli > Bacillus)
Projected from a reference pathway through KEGG orthologs, so not all of it need apply to this organism.
Class: Metabolism > Xenobiotics biodegradation and metabolism

[Reactions]
- 4-Methylcatechol => 2-Hydroxy-5-methyl-cis,cis-muconic semialdehyde. 4-Methylcatechol + Oxygen <=> 2-Hydroxy-5-methyl-cis,cis-muconic semialdehyde (R05295, EC 1.13.11.2). Catalysed by catechol 2,3-dioxygenase: CT43_CH3473, CT43_CH4376.
- 2-Hydroxy-5-methyl-cis,cis-muconate <=> 2-Oxo-5-methyl-cis-muconate (R05389, EC 5.3.2.6). Catalysed by 4-oxalocrotonate tautomerase: CT43_CH3322, CT43_CH5418.
- 2,3-Dihydroxytoluene => 2-Hydroxy-6-keto-2,4-heptadienoate. 2,3-Dihydroxytoluene + Oxygen <=> 2-Hydroxy-6-keto-2,4-heptadienoate (R04089, EC 1.13.11.2). Catalysed by catechol 2,3-dioxygenase: CT43_CH3473, CT43_CH4376.
